Lactobacillus coryniformis subsp. coryniformis KCTC 3167 = DSM 20001 (Tjmoutinho/Lactobacillus): Glyoxylate and dicarboxylate metabolism
Organism: Loigolactobacillus coryniformis subsp. coryniformis KCTC 3167 = DSM 20001
9 reactions and 9 genes.
The model file names no subsystems; reactions are grouped by the subsystem or pathway that their identifiers have in BiGG, VMH, KEGG or MetaCyc, so a group may be only a fragment of its pathway.

- NAD + Glycerate <=> NADH + H+ + Tartronate semialdehyde in the cytosol. (R)-Glycerate:NAD+ oxidoreductase (EC 1.1.1.60), encoded by (913848_._6_._peg_._1036 or 913848_._6_._peg_._2322 or 913848_._6_._peg_._350) or (913848_._6_._peg_._1036 or 913848_._6_._peg_._2322 or 913848_._6_._peg_._350).
- NADP + Glycerate <=> NADPH + H+ + Tartronate semialdehyde in the cytosol. (R)-Glycerate:NADP+ oxidoreductase (EC 1.1.1.60), encoded by (913848_._6_._peg_._1036 or 913848_._6_._peg_._2322 or 913848_._6_._peg_._350) or (913848_._6_._peg_._1036 or 913848_._6_._peg_._2322 or 913848_._6_._peg_._350).
- NADP + Glycolate <=> NADPH + Glyoxalate + H+ in the cytosol. Glycolate:NADP+ oxidoreductase (EC 1.1.1.26, 1.1.1.79), encoded by 913848_._6_._peg_._2520 and 913848_._6_._peg_._2520.
- NAD + Glycolate <=> NADH + Glyoxalate + H+ in the cytosol. Glycolate:NAD+ oxidoreductase (EC 1.1.1.26, 1.1.1.29, 1.1.99.14), encoded by (913848_._6_._peg_._2520 and 913848_._6_._peg_._2520) or 913848_._6_._peg_._2520.
- CO2 + 2-Hydroxy-3-oxoadipate <=> 2-Oxoglutarate + Glyoxalate + H+ in the cytosol. 2-oxoglutarate:glyoxylate succinaldehydetransferase (decarboxylating) (EC 2.2.1.5), encoded by 913848_._6_._peg_._1640.
- ATP + CoA + Oxalate <=> PPi + AMP + Oxalyl-CoA in the cytosol. Oxalate:CoA ligase (AMP-forming) (EC 6.2.1.8), encoded by 913848_._6_._peg_._1523.
- NAD + Glycine + Tetrahydrofolate <=> NADH + CO2 + NH3 + 5-10-Methylenetetrahydrofolate in the cytosol. glycine synthase (EC 1.4.4.2, 1.8.1.4, 2.1.2.10), encoded by 913848_._6_._peg_._361.
- NAD + Formate => NADH + CO2 in the cytosol. Formate:NAD+ oxidoreductase (EC 1.17.1.9, 1.2.1.2), encoded by 913848_._6_._peg_._2528.
- H+ + Hydroxypyruvate <=> CO2 + Glycolaldehyde in the cytosol. hydroxypyruvate carboxy-lyase (glycolaldehyde-forming) (EC 4.1.1.40), encoded by 913848_._6_._peg_._1054.